Unassigned in Lachnoclostridium nov ERR1022273
Subsystem of AGORA2 Lachnoclostridium nov ERR1022273, a genome-scale metabolic model of Lachnoclostridium nov ERR1022273, version 2.01. It holds 4 reactions and 4 genes.
Reactions are grouped by the subsystem they have in other AGORA2 strains.

1. Oxaloacetate Decarboxylase, EC 1.1.1.38, 1.1.1.40, 4.1.1.-, 4.1.1.3
   H+ + Oxaloacetate -> CO2 + Pyruvate  (cytoplasm)
   Genes: ERR1022273.contigs.RAST.CDS.38 or ERR1022273.contigs.RAST.CDS.39

2. ATP:(R)-Glycerate 3-Phosphotransferase Ec:2.7.1.31
   ATP + D-glycerate -> 3-Phospho-D-glycerate + ADP + H+  (cytoplasm)
   Genes: ERR1022273.contigs.RAST.CDS.1168

3. Isocitrate:NADP+ Oxidoreductase (Decarboxylating) Ec:1.1.1.42
   Isocitrate + NADP+ <-> oxalatosuccinate(3-) + H+ + NADPH  (cytoplasm)
   Genes: ERR1022273.contigs.RAST.CDS.2502

4. Oxalosuccinate:NADP+ Oxidoreductase (Decarboxylating) Ec:1.1.1.42
   oxalatosuccinate(3-) + H+ -> 2-Oxoglutarate + CO2  (cytoplasm)
   Genes: ERR1022273.contigs.RAST.CDS.2502